SRR9220579.asm1 (Gibbons-Lab/2021_microbiome_course_data): Transport, Outer Membrane Porin (part 2 of 2)
Organism: an organism or community that the file does not name
286 reactions and 12 genes.
The model file names no subsystems; reactions are grouped by the subsystem or pathway that their identifiers have in BiGG, VMH, KEGG or MetaCyc, so a group may be only a fragment of its pathway.

reaction | equation | compartment | EC | gene rule | PMID
Glyceraldehyde transport via diffusion (extracellular to periplasm) | D-Glyceraldehyde [extracellular space] ⇌ D-Glyceraldehyde [periplasm] | several | - | k141_1241_2 or k141_143_21 or k141_1653_20 or k141_727_25 or k141_834_9 | -
Glycine betaine transport via diffusion (extracellular to periplasm) | Glycine betaine [extracellular space] ⇌ Glycine betaine [periplasm] | several | - | k141_1241_2 or k141_143_21 or k141_1653_20 or k141_727_25 or k141_834_9 | -
Glycerol-2-phosphate transport via diffusion (extracellular to periplasm) | Glycerol 2-phosphate [extracellular space] ⇌ Glycerol 2-phosphate [periplasm] | several | - | k141_1241_2 or k141_143_21 or k141_1653_20 or k141_727_25 or k141_834_9 | -
Glycerol-3-phosphate transport via diffusion (extracellular to periplasm) | Glycerol 3-phosphate [extracellular space] ⇌ Glycerol 3-phosphate [periplasm] | several | - | k141_1241_2 or k141_143_21 or k141_1653_20 or k141_727_25 or k141_834_9 | -
D-glycerate transport via diffusion (extracellular to periplasm) | (R)-Glycerate [extracellular space] ⇌ (R)-Glycerate [periplasm] | several | - | k141_1241_2 or k141_143_21 or k141_1653_20 or k141_727_25 or k141_834_9 | -
Glycolate transport via diffusion (extracellular to periplasm) | Glycolate [extracellular space] ⇌ Glycolate [periplasm] | several | - | k141_1241_2 or k141_143_21 or k141_1653_20 or k141_727_25 or k141_834_9 | -
Glycerol transport via diffusion (extracellular to periplasm) | Glycerol [extracellular space] ⇌ Glycerol [periplasm] | several | - | k141_1241_2 or k141_143_21 or k141_1653_20 or k141_727_25 or k141_834_9 | -
Glycine transport via diffusion (extracellular to periplasm) | Glycine [extracellular space] ⇌ Glycine [periplasm] | several | - | k141_1241_2 or k141_143_21 or k141_1653_20 or k141_727_25 or k141_834_9 | -
GMP transport via diffusion (extracellular to periplasm) | GMP [extracellular space] ⇌ GMP [periplasm] | several | - | k141_1241_2 or k141_143_21 or k141_1653_20 or k141_727_25 or k141_834_9 | -
Guanosine transport via diffusion (extracellular to periplasm) | Guanosine [extracellular space] ⇌ Guanosine [periplasm] | several | - | k141_1241_2 or k141_143_21 or k141_1653_20 or k141_727_25 or k141_834_9 | -
Glutathione transport via diffusion (extracellular to periplasm) | Reduced glutathione [extracellular space] ⇌ Reduced glutathione [periplasm] | several | - | k141_1241_2 or k141_143_21 or k141_1653_20 or k141_727_25 or k141_834_9 | -
GTP transport via diffusion (extracellular to periplasm) | GTP [extracellular space] ⇌ GTP [periplasm] | several | - | k141_1241_2 or k141_143_21 or k141_1653_20 or k141_727_25 or k141_834_9 | -
Hydrogen peroxide transport via diffusion (external) | Hydrogen peroxide [extracellular space] ⇌ Hydrogen peroxide [periplasm] | several | - | k141_1241_2 or k141_143_21 or k141_1653_20 or k141_727_25 or k141_834_9 (can also be spontaneous) | -
H2O transport via diffusion (extracellular to periplasm) | H2O [extracellular space] ⇌ H2O [periplasm] | several | - | k141_1184_49 or k141_1241_2 or k141_143_21 or k141_1653_20 or k141_727_25 or k141_834_9 or k141_97_56 (can also be spontaneous) | -
H2s transport via diffusion (extracellular to periplasm) | Hydrogen sulfide [extracellular space] ⇌ Hydrogen sulfide [periplasm] | several | - | k141_1241_2 or k141_143_21 or k141_1653_20 or k141_727_25 or k141_834_9 | -
Hydrogen transport via diffusion (extracellular to periplasm) | Hydrogen [extracellular space] ⇌ Hydrogen [periplasm] | several | - | k141_1241_2 or k141_143_21 or k141_1653_20 or k141_727_25 or k141_834_9 or (k141_1184_34 and k141_135_7) | -
3-hydroxycinnamic acid transport via diffusion (extracellular to periplasm) | 3-hydroxycinnamic acid [extracellular space] ⇌ 3-hydroxycinnamic acid [periplasm] | several | - | k141_1241_2 or k141_143_21 or k141_1653_20 or k141_727_25 or k141_834_9 | -
Mercury (Hg+2) transport via diffusion (extracellular to periplasm) | Mercury charged 2 [extracellular space] ⇌ Mercury charged 2 [periplasm] | several | - | k141_1241_2 or k141_143_21 or k141_1653_20 or k141_727_25 or k141_834_9 | -
L-histidine transport via diffusion (extracellular to periplasm) | L-Histidine [extracellular space] ⇌ L-Histidine [periplasm] | several | - | k141_1241_2 or k141_143_21 or k141_1653_20 or k141_727_25 or k141_834_9 | -
L-homoserine transport via diffusion (extracellular to periplasm) | L-Homoserine [extracellular space] ⇌ L-Homoserine [periplasm] | several | - | k141_1241_2 or k141_143_21 or k141_1653_20 or k141_727_25 or k141_834_9 | -
3-(3-hydroxyphenyl)propionate transport via diffusion (extracellular to periplasm) | 3-(3-hydroxy-phenyl)propionate [extracellular space] ⇌ 3-(3-hydroxy-phenyl)propionate [periplasm] | several | - | k141_1241_2 or k141_143_21 or k141_1653_20 or k141_727_25 or k141_834_9 | -
Hexanoate transport via diffusion (extracellular to periplasm) | Hexanoate (n-C6:0) [extracellular space] ⇌ Hexanoate (n-C6:0) [periplasm] | several | - | k141_1241_2 or k141_143_21 or k141_1653_20 or k141_727_25 or k141_834_9 | -
Hypoxanthine transport via diffusion (extracellular to periplasm) | Hypoxanthine [extracellular space] ⇌ Hypoxanthine [periplasm] | several | - | k141_1241_2 or k141_143_21 or k141_1653_20 or k141_727_25 or k141_834_9 | -
Proton transport via diffusion (extracellular to periplasm) | H+ [extracellular space] ⇌ H+ [periplasm] | several | - | k141_1241_2 or k141_143_21 or k141_1653_20 or k141_727_25 or k141_834_9 | -
Citrate transport via diffusion extracellular to periplasm | Isocitrate [extracellular space] ⇌ Isocitrate [periplasm] | several | - | k141_1241_2 or k141_143_21 or k141_1653_20 or k141_727_25 | -
L-idonate transport via diffusion (extracellular to periplasm) | L-Idonate [extracellular space] ⇌ L-Idonate [periplasm] | several | - | k141_1241_2 or k141_143_21 or k141_1653_20 or k141_727_25 or k141_834_9 | -
L-isoleucine transport via diffusion (extracellular to periplasm) | L-Isoleucine [extracellular space] ⇌ L-Isoleucine [periplasm] | several | - | k141_1241_2 or k141_143_21 or k141_1653_20 or k141_727_25 or k141_834_9 | -
IMP transport via diffusion (extracellular to periplasm) | IMP [extracellular space] ⇌ IMP [periplasm] | several | - | k141_1241_2 or k141_143_21 or k141_1653_20 or k141_727_25 or k141_834_9 | -
Indole transport via diffusion (extracellular to periplasm) | Indole [extracellular space] ⇌ Indole [periplasm] | several | - | k141_1241_2 or k141_143_21 or k141_1653_20 or k141_727_25 or k141_834_9 | -
Inositol transport via diffusion (extracellular to periplasm) | Myo-Inositol [extracellular space] ⇌ Myo-Inositol [periplasm] | several | - | k141_1241_2 or k141_143_21 or k141_1653_20 or k141_727_25 or k141_834_9 | -
Isethionate transport via diffusion (extracellular to periplasm) | Isethionic acid [extracellular space] ⇌ Isethionic acid [periplasm] | several | - | k141_1241_2 or k141_143_21 or k141_1653_20 or k141_727_25 or k141_834_9 | -
Potassium transport via diffusion (extracellular to periplasm) | Potassium [extracellular space] ⇌ Potassium [periplasm] | several | - | k141_1241_2 or k141_143_21 or k141_1653_20 or k141_727_25 or k141_834_9 | -
L-alanyl-D-glutamate transport via diffusion (extracellular to periplasm) | L-alanine-D-glutamate [extracellular space] ⇌ L-alanine-D-glutamate [periplasm] | several | - | k141_1241_2 or k141_143_21 or k141_1653_20 or k141_727_25 | -
L-alanyl-L-glutamate transport via diffusion (extracellular to periplasm) | L-alanine-L-glutamate [extracellular space] ⇌ L-alanine-L-glutamate [periplasm] | several | - | k141_1241_2 or k141_143_21 or k141_1653_20 or k141_727_25 | -
Lactose transport via diffusion (extracellular to periplasm) | Lactose [extracellular space] ⇌ Lactose [periplasm] | several | - | k141_1241_2 or k141_143_21 or k141_1653_20 or k141_727_25 or k141_834_9 | -
L-leucine transport via diffusion (extracellular to periplasm) | L-Leucine [extracellular space] ⇌ L-Leucine [periplasm] | several | - | k141_1241_2 or k141_143_21 or k141_1653_20 or k141_727_25 or k141_834_9 | -
Lipoate transport via diffusion (extracellular to periplasm) | Lipoate [extracellular space] ⇌ Lipoate [periplasm] | several | - | k141_1241_2 or k141_143_21 or k141_1653_20 or k141_727_25 | -
L-lysine transport via diffusion (extracellular to periplasm) | L-Lysine [extracellular space] ⇌ L-Lysine [periplasm] | several | - | k141_1241_2 or k141_143_21 or k141_1653_20 or k141_727_25 or k141_834_9 | -
L-Lyxose transport via diffusion (extracellular to periplasm) | L-Lyxose [extracellular space] ⇌ L-Lyxose [periplasm] | several | - | k141_1241_2 or k141_143_21 or k141_1653_20 or k141_727_25 or k141_834_9 | -
L-lactate transport via diffusion (extracellular to periplasm) | L-Lactate [extracellular space] ⇌ L-Lactate [periplasm] | several | - | k141_1241_2 or k141_143_21 or k141_1653_20 or k141_727_25 or k141_834_9 | -
D-Malate transport via diffusion (extracellular to periplasm) | D-Malate [extracellular space] ⇌ D-Malate [periplasm] | several | - | k141_1241_2 or k141_143_21 or k141_1653_20 or k141_727_25 or k141_834_9 | -
Malate transport via diffusion (extracellular to periplasm) | L-Malate [extracellular space] ⇌ L-Malate [periplasm] | several | - | k141_1241_2 or k141_143_21 or k141_1653_20 or k141_727_25 or k141_834_9 | -
Mannose 6-phosphate transport via diffusion (extracellular to periplasm) | D-Mannose 6-phosphate [extracellular space] ⇌ D-Mannose 6-phosphate [periplasm] | several | - | k141_1241_2 or k141_143_21 or k141_1653_20 or k141_727_25 or k141_834_9 | -
2-O-alpha-mannosyl-D-glycerate transport via diffusion (extracellular to periplasm) | 2(alpha-D-Mannosyl)-D-glycerate [extracellular space] ⇌ 2(alpha-D-Mannosyl)-D-glycerate [periplasm] | several | - | k141_1241_2 or k141_143_21 or k141_1653_20 or k141_727_25 or k141_834_9 | -
D-mannose transport via diffusion (extracellular to periplasm) | D-Mannose [extracellular space] ⇌ D-Mannose [periplasm] | several | - | k141_1241_2 or k141_143_21 or k141_1653_20 or k141_727_25 or k141_834_9 | -
Melibiose transport via diffusion (extracellular to periplasm) | Melibiose [extracellular space] ⇌ Melibiose [periplasm] | several | - | k141_1241_2 or k141_143_21 or k141_1653_20 or k141_727_25 or k141_834_9 | -
Methanol transport via diffusion (extracellular to periplasm) | Methanol [extracellular space] ⇌ Methanol [periplasm] | several | - | k141_1241_2 or k141_143_21 or k141_1653_20 or k141_727_25 (can also be spontaneous) | -
D-methionine transport via diffusion (extracellular to periplasm) | D-Methionine [extracellular space] ⇌ D-Methionine [periplasm] | several | - | k141_1241_2 or k141_143_21 or k141_1653_20 or k141_727_25 or k141_834_9 | -
L-methionine S-oxide diffusion (extracellular) | L-Methionine Sulfoxide [extracellular space] ⇌ L-Methionine Sulfoxide [periplasm] | several | - | k141_1241_2 or k141_143_21 or k141_1653_20 or k141_727_25 or k141_834_9 | -
L-methionine R-oxide diffusion (extracellular) | L-methionine-R-sulfoxide [extracellular space] ⇌ L-methionine-R-sulfoxide [periplasm] | several | - | k141_1241_2 or k141_143_21 or k141_1653_20 or k141_727_25 or k141_834_9 | -
L-methionine transport via diffusion (extracellular to periplasm) | L-Methionine [extracellular space] ⇌ L-Methionine [periplasm] | several | - | k141_1241_2 or k141_143_21 or k141_1653_20 or k141_727_25 or k141_834_9 | -
Magnesium (Mg+2) transport via diffusion (extracellular to periplasm) | Magnesium [extracellular space] ⇌ Magnesium [periplasm] | several | - | k141_1241_2 or k141_143_21 or k141_1653_20 or k141_727_25 or k141_834_9 | -
S-methyl-L-methionine transport via diffusion (extracellular to periplasm) | S-Methyl-L-methionine [extracellular space] ⇌ S-Methyl-L-methionine [periplasm] | several | - | k141_1241_2 or k141_143_21 or k141_1653_20 or k141_727_25 or k141_834_9 | -
Mannitol transport via diffusion (extracellular to periplasm) | D-Mannitol [extracellular space] ⇌ D-Mannitol [periplasm] | several | - | k141_1241_2 or k141_143_21 or k141_1653_20 or k141_727_25 or k141_834_9 | -
Manganese (Mn+2) transport via diffusion (extracellular to periplasm) | Manganese [extracellular space] ⇌ Manganese [periplasm] | several | - | k141_1241_2 or k141_143_21 or k141_1653_20 or k141_727_25 or k141_834_9 | -
Molybdate transport via diffusion (extracellular to periplasm) | Molybdate [extracellular space] ⇌ Molybdate [periplasm] | several | - | k141_1241_2 or k141_143_21 or k141_1653_20 or k141_727_25 or k141_834_9 | -
Methanesulfonate transport via diffusion (extracellular to periplasm) | Methanesulfonate [extracellular space] ⇌ Methanesulfonate [periplasm] | several | - | k141_1241_2 or k141_143_21 or k141_1653_20 or k141_727_25 or k141_834_9 | -
Nitrious oxide transport via diffusion (extracellular to periplasm) | Nitrous oxide [extracellular space] ⇌ Nitrous oxide [periplasm] | several | - | k141_1241_2 or k141_143_21 or k141_1653_20 or k141_727_25 or k141_834_9 | -
Nicotinic acid transport via diffusion (extracellular to periplasm) | Nicotinate [extracellular space] ⇌ Nicotinate [periplasm] | several | - | k141_1241_2 or k141_143_21 or k141_1653_20 or k141_727_25 or k141_834_9 | -
Sodium transport via diffusion (extracellular to periplasm) | Sodium [extracellular space] ⇌ Sodium [periplasm] | several | - | k141_1241_2 or k141_143_21 or k141_1653_20 or k141_727_25 or k141_834_9 | -
Ammonia transport via diffusion (extracellular to periplasm) | Ammonium [extracellular space] ⇌ Ammonium [periplasm] | several | - | k141_1241_2 or k141_143_21 or k141_1653_20 or k141_727_25 or k141_834_9 (can also be spontaneous) | -
Nickel transport via diffusion (extracellular to periplasm) | Nickel [extracellular space] ⇌ Nickel [periplasm] | several | - | k141_1241_2 or k141_143_21 or k141_1653_20 or k141_727_25 or k141_834_9 | -
NMN transport via diffusion (extracellular to periplasm) | NMN [extracellular space] ⇌ NMN [periplasm] | several | - | k141_1241_2 or k141_143_21 or k141_1653_20 or k141_727_25 or k141_834_9 | -
Nitrite transport via diffusion (extracellular to periplasm) | Nitrite [extracellular space] ⇌ Nitrite [periplasm] | several | - | k141_1241_2 or k141_143_21 or k141_1653_20 or k141_727_25 or k141_834_9 | -
Nitrate transport via diffusion (extracellular to periplasm) | Nitrate [extracellular space] ⇌ Nitrate [periplasm] | several | - | k141_1241_2 or k141_143_21 or k141_1653_20 or k141_727_25 or k141_834_9 | -
Nitric oxide transport via diffusion (extracellular to periplasm) | Nitric oxide [extracellular space] ⇌ Nitric oxide [periplasm] | several | - | k141_1241_2 or k141_143_21 or k141_1653_20 or k141_727_25 or k141_834_9 | -
Superoxide anion transport via diffusion (extracellular to periplasm) | Superoxide anion [extracellular space] ⇌ Superoxide anion [periplasm] | several | - | k141_1241_2 or k141_143_21 or k141_1653_20 or k141_727_25 or k141_834_9 | -
Oxygen transport via diffusion (extracellular to periplasm) | O2 [extracellular space] ⇌ O2 [periplasm] | several | - | k141_1241_2 or k141_143_21 or k141_1653_20 or k141_727_25 or k141_834_9 (can also be spontaneous) | -
Oxaloacetate transport via diffusion extracellular to periplasm | Oxaloacetate [extracellular space] ⇌ Oxaloacetate [periplasm] | several | 5.3.2.2 | k141_1241_2 or k141_143_21 or k141_1653_20 or k141_727_25 | -
Octanoate transport via diffusion (extracellular to periplasm) | Octanoate (n-C8:0) [extracellular space] ⇌ Octanoate (n-C8:0) [periplasm] | several | - | k141_1241_2 or k141_143_21 or k141_1653_20 or k141_727_25 or k141_834_9 | -
Ornithine transport via diffusion (extracellular to periplasm) | Ornithine [extracellular space] ⇌ Ornithine [periplasm] | several | - | k141_1241_2 or k141_143_21 or k141_1653_20 or k141_727_25 or k141_834_9 | -
Orotate transport via diffusion (extracellular to periplasm) | Orotate [extracellular space] ⇌ Orotate [periplasm] | several | - | k141_1241_2 or k141_143_21 or k141_1653_20 or k141_727_25 or k141_834_9 | -
Phenethylacetaldehyde transport via diffusion (extracellular to periplasm) | Phenylacetaldehyde [extracellular space] ⇌ Phenylacetaldehyde [periplasm] | several | - | k141_1241_2 or k141_143_21 or k141_1653_20 or k141_727_25 or k141_834_9 | -
Phenethylamine transport via diffusion (extracellular to periplasm) | Phenethylamine [extracellular space] ⇌ Phenethylamine [periplasm] | several | - | k141_1241_2 or k141_143_21 or k141_1653_20 or k141_727_25 or k141_834_9 | -
Phosphoenolpyruvate transport via diffusion extracellular to periplasm | Phosphoenolpyruvate [extracellular space] ⇌ Phosphoenolpyruvate [periplasm] | several | - | k141_1241_2 or k141_143_21 or k141_1653_20 or k141_727_25 | -
L-phenylalanine transport via diffusion (extracellular to periplasm) | L-Phenylalanine [extracellular space] ⇌ L-Phenylalanine [periplasm] | several | - | k141_1241_2 or k141_143_21 or k141_1653_20 or k141_727_25 or k141_834_9 | -
Phosphate transport via diffusion (extracellular to periplasm) | Phosphate [extracellular space] ⇌ Phosphate [periplasm] | several | - | k141_1241_2 or k141_143_21 or k141_1653_20 or k141_727_25 or k141_834_9 | -
Pantothenate transport via diffusion (extracellular to periplasm) | (R)-Pantothenate [extracellular space] ⇌ (R)-Pantothenate [periplasm] | several | - | k141_1241_2 or k141_143_21 or k141_1653_20 or k141_727_25 or k141_834_9 | -
Propanal transport via diffusion (extracellular to periplasm) | Propanal [extracellular space] ⇌ Propanal [periplasm] | several | - | k141_1241_2 or k141_143_21 or k141_1653_20 or k141_727_25 or k141_834_9 | -
Propionate transport via diffusion | Propionate (n-C3:0) [extracellular space] ⇌ Propionate (n-C3:0) [periplasm] | several | - | k141_1241_2 or k141_143_21 or k141_1653_20 or k141_727_25 or k141_834_9 | -
3-phenylpropionate transport via diffusion (extracellular to periplasm) | Phenylpropanoate [extracellular space] ⇌ Phenylpropanoate [periplasm] | several | - | k141_1241_2 or k141_143_21 or k141_1653_20 or k141_727_25 or k141_834_9 | -
Phosphonate transport via diffusion (extracellular to periplasm) | Phosphonate [extracellular space] ⇌ Phosphonate [periplasm] | several | - | k141_1241_2 or k141_143_21 or k141_1653_20 or k141_727_25 or k141_834_9 | -
L-Prolinylglycine transport via diffusion (extracellular to periplasm) | L-Prolinylglycine [extracellular space] ⇌ L-Prolinylglycine [periplasm] | several | - | k141_1241_2 or k141_143_21 or k141_1653_20 or k141_727_25 or k141_834_9 | -
L-proline transport via diffusion (extracellular to periplasm) | L-Proline [extracellular space] ⇌ L-Proline [periplasm] | several | - | k141_1241_2 or k141_143_21 or k141_1653_20 or k141_727_25 or k141_834_9 | -
Phospho-L-serine transport via diffusion (extracellular to periplasm) | O-Phospho-L-serine [extracellular space] ⇌ O-Phospho-L-serine [periplasm] | several | - | k141_1241_2 or k141_143_21 or k141_1653_20 or k141_727_25 or k141_834_9 | -
Pseudouridine transport via diffusion (extracellular to periplasm) | Pseudouridine [extracellular space] ⇌ Pseudouridine [periplasm] | several | - | k141_1241_2 or k141_143_21 or k141_1653_20 or k141_727_25 | -
Putrescine transport via diffusion (extracellular to periplasm) | Putrescine [extracellular space] ⇌ Putrescine [periplasm] | several | - | k141_1241_2 or k141_143_21 or k141_1653_20 or k141_727_25 or k141_834_9 | -
Pyridoxamine transport via diffusion (extracellular) | Pyridoxamine [extracellular space] ⇌ Pyridoxamine [periplasm] | several | - | k141_1241_2 or k141_143_21 or k141_1653_20 or k141_727_25 | -
Pyridoxine transport via diffusion (extracellular) | Pyridoxine [extracellular space] ⇌ Pyridoxine [periplasm] | several | - | k141_1241_2 or k141_143_21 or k141_1653_20 or k141_727_25 | -
Pyridoxal transport via diffusion (extracellular) | Pyridoxal [extracellular space] ⇌ Pyridoxal [periplasm] | several | - | k141_1241_2 or k141_143_21 or k141_1653_20 or k141_727_25 | -
Pyruvate transport via diffusion (extracellular to periplasm) | Pyruvate [extracellular space] ⇌ Pyruvate [periplasm] | several | - | k141_1241_2 or k141_143_21 or k141_1653_20 or k141_727_25 or k141_834_9 | -
Quinate transport via diffusion (extracellular to periplasm) | Quinate [extracellular space] ⇌ Quinate [periplasm] | several | - | k141_1241_2 or k141_143_21 or k141_1653_20 or k141_727_25 | -
Ribose 5-phosphate transport via diffusion (extracellular to periplasm) | Alpha-D-Ribose 5-phosphate [extracellular space] ⇌ Alpha-D-Ribose 5-phosphate [periplasm] | several | - | k141_1241_2 or k141_143_21 or k141_1653_20 or k141_727_25 or k141_834_9 | -
Raffinose transport transport via diffusion extracellular to periplasm | Raffinose [extracellular space] ⇌ Raffinose [periplasm] | several | - | k141_1241_2 or k141_143_21 or k141_1653_20 or k141_727_25 | -
Ribose transport via diffusion (extracellular to periplasm) | D-Ribose [extracellular space] ⇌ D-Ribose [periplasm] | several | - | k141_1241_2 or k141_143_21 or k141_1653_20 or k141_727_25 or k141_834_9 | -
L-rhamnose transport via diffusion (extracellular to periplasm) | L-Rhamnose [extracellular space] ⇌ L-Rhamnose [periplasm] | several | - | k141_1241_2 or k141_143_21 or k141_1653_20 or k141_727_25 or k141_834_9 | -
Salmochelin SX via diffusion extracellular to periplasm | Salmochelin-SX [extracellular space] ⇌ Salmochelin-SX [periplasm] | several | - | k141_1241_2 or k141_143_21 or k141_1653_20 or k141_727_25 | -
D-sorbitol transport via diffusion (extracellular to periplasm) | D-Sorbitol [extracellular space] ⇌ D-Sorbitol [periplasm] | several | - | k141_1241_2 or k141_143_21 or k141_1653_20 or k141_727_25 or k141_834_9 | -
Selenate transport via diffusion (extracellular to periplasm) | Selenate [extracellular space] ⇌ Selenate [periplasm] | several | - | k141_1241_2 or k141_143_21 or k141_1653_20 or k141_727_25 | -
L-serine transport via diffusion (extracellular to periplasm) | L-Serine [extracellular space] ⇌ L-Serine [periplasm] | several | - | k141_1241_2 or k141_143_21 or k141_1653_20 or k141_727_25 or k141_834_9 | -
Shikimate transport via diffusion (extracellular to periplasm) | Shikimate [extracellular space] ⇌ Shikimate [periplasm] | several | - | k141_1241_2 or k141_143_21 or k141_1653_20 or k141_727_25 or k141_834_9 | -
Selenite transport via diffusion (extracellular to periplasm) | Selenite [extracellular space] ⇌ Selenite [periplasm] | several | - | k141_1241_2 or k141_143_21 or k141_1653_20 or k141_727_25 | -
Sulfite transport via diffusion (extracellular to periplasm) | Sulfite [extracellular space] ⇌ Sulfite [periplasm] | several | - | k141_1241_2 or k141_143_21 or k141_1653_20 or k141_727_25 or k141_834_9 | -
Sulfate transport via diffusion (extracellular to periplasm) | Sulfate [extracellular space] ⇌ Sulfate [periplasm] | several | - | k141_1241_2 or k141_143_21 or k141_1653_20 or k141_727_25 or k141_834_9 | -
Spermidine transport via diffusion (extracellular to periplasm) | Spermidine [extracellular space] ⇌ Spermidine [periplasm] | several | - | k141_1241_2 or k141_143_21 or k141_1653_20 or k141_727_25 or k141_834_9 | -
Succinate transport via diffusion (extracellular to periplasm) | Succinate [extracellular space] ⇌ Succinate [periplasm] | several | - | k141_1241_2 or k141_143_21 or k141_1653_20 or k141_727_25 or k141_834_9 | -
Sucrose transport transport via diffusion (extracellular to periplasm) | Sucrose [extracellular space] ⇌ Sucrose [periplasm] | several | - | k141_1241_2 or k141_143_21 or k141_1653_20 or k141_727_25 | -
Sucrose transport via permease | Sucrose [periplasm] → Sucrose [cytosol] | several | - | k141_919_2 | -
Sulfoaceate transport via diffusion (extracellular to periplasm) | Sulfoacetate [extracellular space] ⇌ Sulfoacetate [periplasm] | several | - | k141_1241_2 or k141_143_21 or k141_1653_20 or k141_727_25 or k141_834_9 | -
D Tagatose transport via diffusion extracellular to periplasm | D-Tagatose [extracellular space] ⇌ D-Tagatose [periplasm] | several | - | k141_1241_2 or k141_143_21 or k141_1653_20 or k141_727_25 | -
D-tartrate transport via diffusion (extracellular to periplasm) | D-tartrate [extracellular space] ⇌ D-tartrate [periplasm] | several | - | k141_1241_2 or k141_143_21 or k141_1653_20 or k141_727_25 | -
Tartrate transport via diffusion (extracellular to periplasm) | L-tartrate [extracellular space] ⇌ L-tartrate [periplasm] | several | - | k141_1241_2 or k141_143_21 or k141_1653_20 or k141_727_25 or k141_834_9 | -
Taurine transport via diffusion (extracellular to periplasm) | Taurine [extracellular space] ⇌ Taurine [periplasm] | several | - | k141_1241_2 or k141_143_21 or k141_1653_20 or k141_727_25 or k141_834_9 | -
Thiocyanate transport via diffusion (extracellular to periplasm) | Thiocyanate [extracellular space] ⇌ Thiocyanate [periplasm] | several | - | k141_1241_2 or k141_143_21 or k141_1653_20 or k141_727_25 or k141_834_9 | -
Tetrathionate transport via diffusion extracellular to periplasm | Tetrathionate [extracellular space] ⇌ Tetrathionate [periplasm] | several | - | k141_1241_2 or k141_143_21 or k141_1653_20 or k141_727_25 | -
Thymidine transport via diffusion (extracellular to periplasm) | Thymidine [extracellular space] ⇌ Thymidine [periplasm] | several | - | k141_1241_2 or k141_143_21 or k141_1653_20 or k141_727_25 or k141_834_9 | -
Thiamine transport via diffusion (extracellular to periplasm) | Thiamin [extracellular space] ⇌ Thiamin [periplasm] | several | - | k141_1241_2 or k141_143_21 or k141_1653_20 or k141_727_25 or k141_834_9 | -
Phospho-L-threonine transport via diffusion (extracellular to periplasm) | L-Threonine O-3-phosphate [extracellular space] ⇌ L-Threonine O-3-phosphate [periplasm] | several | - | k141_1241_2 or k141_143_21 or k141_1653_20 or k141_727_25 or k141_834_9 | -
L-threonine transport via diffusion (extracellular to periplasm) | L-Threonine [extracellular space] ⇌ L-Threonine [periplasm] | several | - | k141_1241_2 or k141_143_21 or k141_1653_20 or k141_727_25 or k141_834_9 | -
Thymine transport via diffusion (extracellular to periplasm) | Thymine [extracellular space] ⇌ Thymine [periplasm] | several | - | k141_1241_2 or k141_143_21 or k141_1653_20 or k141_727_25 or k141_834_9 | -
Trimethylamine N-oxide transport via diffusion (extracellular to periplasm) | Trimethylamine N-oxide [extracellular space] ⇌ Trimethylamine N-oxide [periplasm] | several | - | k141_1241_2 or k141_143_21 or k141_1653_20 or k141_727_25 or k141_834_9 | -
Trimethylamine transport via diffusion (extracellular to periplasm) | Trimethylamine [extracellular space] ⇌ Trimethylamine [periplasm] | several | - | k141_1241_2 or k141_143_21 or k141_1653_20 or k141_727_25 or k141_834_9 | -
Trehalose transport via diffusion (extracellular to periplasm) | Trehalose [extracellular space] ⇌ Trehalose [periplasm] | several | - | k141_1241_2 or k141_143_21 or k141_1653_20 or k141_727_25 or k141_834_9 | -
L-tryptophan transport via diffusion (extracellular to periplasm) | L-Tryptophan [extracellular space] ⇌ L-Tryptophan [periplasm] | several | - | k141_1241_2 or k141_143_21 or k141_1653_20 or k141_727_25 or k141_834_9 | -
Thiosulfate transport via diffusion (extracellular to periplasm) | Thiosulfate [extracellular space] ⇌ Thiosulfate [periplasm] | several | - | k141_1241_2 or k141_143_21 or k141_1653_20 or k141_727_25 or k141_834_9 | -
Tetracycline transport via diffusion (extracellular to periplasm) | Tetracycline [extracellular space] ⇌ Tetracycline [periplasm] | several | - | k141_1241_2 or k141_143_21 or k141_1653_20 or k141_727_25 | -
Tyramine transport via diffusion (extracellular to periplasm) | Tyramine [extracellular space] ⇌ Tyramine [periplasm] | several | - | k141_1241_2 or k141_143_21 or k141_1653_20 or k141_727_25 or k141_834_9 | -
Phopho-L-tyrosine transport via diffusion (extracellular to periplasm) | Phosphotyrosine [extracellular space] ⇌ Phosphotyrosine [periplasm] | several | - | k141_1241_2 or k141_143_21 or k141_1653_20 or k141_727_25 or k141_834_9 | -
L-tyrosine transport via diffusion (extracellular to periplasm) | L-Tyrosine [extracellular space] ⇌ L-Tyrosine [periplasm] | several | - | k141_1241_2 or k141_143_21 or k141_1653_20 or k141_727_25 or k141_834_9 | -
UDP-N-acetyl-D-glucosamine transport via diffusion (extracellular to periplasm) | UDP-N-acetyl-D-glucosamine [extracellular space] ⇌ UDP-N-acetyl-D-glucosamine [periplasm] | several | - | k141_1241_2 or k141_143_21 or k141_1653_20 or k141_727_25 or k141_834_9 | -
UDP-N-acetyl-D-galactosamine transport via diffusion (extracellular to periplasm) | UDP-N-acetyl-D-galactosamine [extracellular space] ⇌ UDP-N-acetyl-D-galactosamine [periplasm] | several | - | k141_1241_2 or k141_143_21 or k141_1653_20 or k141_727_25 or k141_834_9 | -
UDPgalactose transport via diffusion (extracellular to periplasm) | UDPgalactose [extracellular space] ⇌ UDPgalactose [periplasm] | several | - | k141_1241_2 or k141_143_21 or k141_1653_20 or k141_727_25 or k141_834_9 | -
UDP-D-glucuronate transport via diffusion (extracellular to periplasm) | UDP-D-glucuronate [extracellular space] ⇌ UDP-D-glucuronate [periplasm] | several | - | k141_1241_2 or k141_143_21 or k141_1653_20 or k141_727_25 or k141_834_9 | -
UDPglucose transport via diffusion (extracellular to periplasm) | UDPglucose [extracellular space] ⇌ UDPglucose [periplasm] | several | - | k141_1241_2 or k141_143_21 or k141_1653_20 or k141_727_25 or k141_834_9 | -
UMP transport via diffusion (extracellular to periplasm) | UMP [extracellular space] ⇌ UMP [periplasm] | several | - | k141_1241_2 or k141_143_21 or k141_1653_20 or k141_727_25 or k141_834_9 | -
Uric acid transport | Urate [extracellular space] ⇌ Urate [periplasm] | several | - | k141_1241_2 or k141_143_21 or k141_1653_20 or k141_727_25 | -
Uracil transport via diffusion (extracellular to periplasm) | Uracil [extracellular space] ⇌ Uracil [periplasm] | several | - | k141_1241_2 or k141_143_21 or k141_1653_20 or k141_727_25 or k141_834_9 | -
Urea transport via diffusion (extracellular to periplasm) | Urea [extracellular space] ⇌ Urea [periplasm] | several | - | k141_1241_2 or k141_143_21 or k141_1653_20 or k141_727_25 or k141_834_9 | -
L-valine transport via diffusion (extracellular to periplasm) | L-Valine [extracellular space] ⇌ L-Valine [periplasm] | several | - | k141_1241_2 or k141_143_21 or k141_1653_20 or k141_727_25 or k141_834_9 | -
Xanthine transport via diffusion (extracellular to periplasm) | Xanthine [extracellular space] ⇌ Xanthine [periplasm] | several | - | k141_1241_2 or k141_143_21 or k141_1653_20 or k141_727_25 or k141_834_9 | -
XMP transport via diffusion (extracellular to periplasm) | Xanthosine 5'-phosphate [extracellular space] ⇌ Xanthosine 5'-phosphate [periplasm] | several | - | k141_1241_2 or k141_143_21 or k141_1653_20 or k141_727_25 or k141_834_9 | -
Xanthosine transport via diffusion (extracellular to periplasm) | Xanthosine [extracellular space] ⇌ Xanthosine [periplasm] | several | - | k141_1241_2 or k141_143_21 or k141_1653_20 or k141_727_25 or k141_834_9 | -
L-xylulose transport via diffusion (extracellular to periplasm) | L-Xylulose [extracellular space] ⇌ L-Xylulose [periplasm] | several | - | k141_1241_2 or k141_143_21 or k141_1653_20 or k141_727_25 or k141_834_9 | -
D-xylose transport via diffusion (extracellular to periplasm) | D-Xylose [extracellular space] ⇌ D-Xylose [periplasm] | several | - | k141_1241_2 or k141_143_21 or k141_1653_20 or k141_727_25 or k141_834_9 | -
Zinc (Zn+2) transport via diffusion (extracellular to periplasm) | Zinc [extracellular space] ⇌ Zinc [periplasm] | several | - | k141_1241_2 or k141_143_21 or k141_1653_20 or k141_727_25 or k141_834_9 | -